Arginine and proline metabolism in Cronobacter sakazakii ATCC BAA-894
Subsystem of AGORA 1.03 Cronobacter sakazakii ATCC BAA-894, a genome-scale metabolic model of Cronobacter sakazakii ATCC BAA-894. It holds 38 reactions and 39 genes.

1. 1-Pyrroline-4-hydroxy-2-carboxylate aminohydrolase (decyclizing)
   1-Pyrroline-4-hydroxy-2-carboxylate + H2O + H+ ⇌ 2,5-Dioxopentanoate + Ammonium  (cytosol)
   Genes: g.683.peg.1801

2. 5-deoxyadenosine nuclosidase
   5-Deoxyadenosine + H2O → 5-deoxyribose + Adenine  (cytosol)

3. acetylornithine transaminase, EC 2.6.1.11
   N(2)-acetyl-L-ornithine + 2-Oxoglutarate ⇌ 2-acetamido-5-oxopentanoate + L-glutamate(1-)  (cytosol)
   Genes: 290339.8.peg.3899

4. glutamate 5-kinase, EC 2.7.2.11
   ATP + L-glutamate(1-) → ADP + L-Glutamate 5-phosphate  (cytosol)
   Genes: 290339.8.peg.2749

5. Glutamate-5-semialdehyde dehydrogenase, reversible
   L-Glutamate 5-phosphate + H+ + NADPH ⇌ L-Glutamate 5-semialdehyde + NADP+ + phosphate  (cytosol)
   Genes: 290339.8.peg.2748

6. ornithine transacetylase, EC 2.3.1.35
   N(2)-acetyl-L-ornithine + L-glutamate(1-) ⇌ N-acetyl-L-glutamate(2-) + Ornithine  (cytosol)
   Genes: 290339.8.peg.1690 or 290339.8.peg.3384

7. acetylglutamate kinase, EC 2.7.2.8
   N-acetyl-L-glutamate(2-) + ATP → N-acetyl-L-gamma-glutamyl phosphate(3-) + ADP  (cytosol)
   Genes: 290339.8.peg.3382

8. putative succinylornthine synthesis (hypothetical reaction)
   Ornithine + Succinate → H2O + N2-Succinyl-L-ornithine  (cytosol)

9. Succinylornithine transaminase, EC 2.6.1.81
   2-Oxoglutarate + N2-Succinyl-L-ornithine → L-glutamate(1-) + N2-Succinyl-L-glutamate 5-semialdehyde  (cytosol)
   Genes: g.683.peg.1436

10. Succinylglutamic semialdehyde dehydrogenase, EC 1.2.1.71
   H2O + NAD+ + N2-Succinyl-L-glutamate 5-semialdehyde → 2 H+ + NADH + N2-Succinyl-L-glutamate  (cytosol)
   Genes: g.683.peg.1129

11. Succinylglutamate desuccinylase, EC 3.5.1.96
   H2O + N2-Succinyl-L-glutamate → L-glutamate(1-) + Succinate  (cytosol)
   Genes: g.683.peg.1933 or g.683.peg.1933

12. N-succinyl-L-ornithine transcarbamylase
   Carbamoyl phosphate + N2-Succinyl-L-ornithine → phosphate + N-succinyl-L-citrulline  (cytosol)

13. N-succinyl-L-citrulline desuccinylase (spontaneous)
   H2O + N-succinyl-L-citrulline → L-citrulline + H+ + Succinate  (cytosol)

14. ornithine cyclodeaminase, EC 4.3.1.12
   Ornithine → Ammonium + L-proline  (cytosol)
   Genes: 290339.8.peg.1691

15. L-ProlineNADP+ 5-oxidoreductase
   NADP+ + L-proline ⇌ 1-Pyrroline-5-carboxylate + 2 H+ + NADPH  (cytosol)
   Genes: 290339.8.peg.2610

16. L-ProlineNAD+ 5-Oxidoreductase, EC 1.5.1.2, 1.5.99.8
   NAD+ + L-proline → 1-Pyrroline-5-carboxylate + 2 H+ + NADH  (cytosol)
   Genes: g.683.peg.1020

17. Proline Dehydrogenase, EC 1.5.-.-, 1.5.99.8
   FAD + L-proline → 1-Pyrroline-5-carboxylate + FADH2 + H+  (cytosol)
   Genes: g.683.peg.1517

18. Adenosylmethionine Decarboxylase, EC 4.1.1.50
   S-Adenosyl-L-methionine + H+ → S-Adenosylmethioninamine + CO2  (cytosol)

19. allophanate hydrolase, EC 3.5.1.54
   Allophanate + H2O + 3 H+ → 2 CO2 + 2 Ammonium  (cytosol)
   Genes: g.683.peg.782 or (g.683.peg.1346 and g.683.peg.1739)

20. Arginine deiminase
   L-argininium(1+) + H2O → L-citrulline + Ammonium  (cytosol)
   Genes: g.683.peg.2705 or g.683.peg.2705

21. arginine decarboxylase, EC 4.1.1.19
   L-argininium(1+) + H+ → agmatinium(2+) + CO2  (cytosol)
   Genes: g.683.peg.2946

22. agmatinase, EC 3.5.3.11
   agmatinium(2+) + H2O → Putrescine + Urea  (cytosol)
   Genes: g.683.peg.2397

23. Putrescine Transaminase, EC 2.6.1.29, 2.6.1.82
   2-Oxoglutarate + Putrescine → 4-Aminobutanal + L-glutamate(1-)  (cytosol)
   Genes: g.683.peg.2832

24. Arginine succinyltransferase, EC 2.3.1.109
   L-argininium(1+) + Succinyl-CoA → CoA + H+ + N2-Succinyl-L-arginine  (cytosol)
   Genes: g.683.peg.1431

25. Succinylarginine dihydrolase, EC 3.5.3.23
   2 H2O + 2 H+ + N2-Succinyl-L-arginine → CO2 + 2 Ammonium + N2-Succinyl-L-ornithine  (cytosol)
   Genes: g.683.peg.1774 or g.683.peg.2705

26. Carbamate kinase, EC 2.7.2.2
   ATP + CO2 + Ammonium ⇌ ADP + Carbamoyl phosphate + 2 H+  (cytosol)
   Genes: g.683.peg.2994

27. N-acetylornithine carbamoyltransferase
   N(2)-acetyl-L-ornithine + Carbamoyl phosphate → N-Acetyl-L-citrulline + phosphate  (cytosol)
   Genes: 290339.8.peg.3069 or 290339.8.peg.3088 or 290339.8.peg.3093

28. L-Erythro-4-Hydroxyglutamate:2-Oxoglutarate Aminotransferase, EC 2.6.1.23
   2-Oxoglutarate + erythro-4-hydroxy-L-glutamate(1-) → 4-hydroxy-2-oxoglutarate(2-) + L-glutamate(1-)  (cytosol)
   Genes: g.683.peg.1076 or g.683.peg.3949 or g.683.peg.436 or g.683.peg.1605

29. 2-dehydro-3-deoxy-phosphogluconate aldolase, EC 4.1.3.16, 4.1.3.42
   4-hydroxy-2-oxoglutarate(2-) ⇌ glyoxylate + pyruvate  (cytosol)
   Genes: (g.683.peg.345 and g.683.peg.345) or g.683.peg.345

30. gamma-glutamyl-gamma aminobutyric acid dehydrogenase, EC 1.2.1.-
   gamma-glutamyl-gamma-butyraldehyde + H2O + NADP+ ⇌ gamma-glutamyl-gamma aminobutyric acid + 2 H+ + NADPH  (cytosol)
   Genes: g.683.peg.914 or g.683.peg.3307

31. Gamma-glutamyl-gamma aminobutyric acid dehydrogenase, NAD
   gamma-glutamyl-gamma-butyraldehyde + H2O + NAD+ ⇌ gamma-glutamyl-gamma aminobutyric acid + 2 H+ + NADH  (cytosol)
   Genes: g.683.peg.914 or g.683.peg.3307

32. methylthioadenosine nucleosidase, EC 3.2.2.16, 3.2.2.9
   5-Methylthioadenosine + H2O → 5-Methylthio-D-ribose + Adenine  (cytosol)
   Genes: g.683.peg.2253 and g.683.peg.2253

33. 5-methylthioribose kinase, EC 2.7.1.100
   5-Methylthio-D-ribose + ATP → 5-Methylthio-5-deoxy-D-ribose 1-phosphate + ADP + H+  (cytosol)
   Genes: g.683.peg.3976

34. 5-Methylthioribose-1-Phosphate Isomerase, EC 5.3.1.23
   5-Methylthio-5-deoxy-D-ribose 1-phosphate ⇌ 5-Methylthio-5-deoxy-D-ribulose 1-phosphate  (cytosol)
   Genes: g.683.peg.3831

35. 5-Methylthio-5-Deoxy-D-Ribulose 1-Phosphate Dehydratase, EC 4.2.1.109
   5-Methylthio-5-deoxy-D-ribulose 1-phosphate → 2,3-diketo-5-methylthio-1-phosphopentane + H2O  (cytosol)
   Genes: g.683.peg.1334

36. Proline dehydrogenase (trans-4-Hydroxy-L-proline)
   trans-4-hydroxy-L-proline + FAD ⇌ L-1-Pyrroline-3-hydroxy-5-carboxylate + FADH2 + H+  (cytosol)
   Genes: g.683.peg.1517

37. Spermidine acetyltransferase, EC 2.3.1.57
   Acetyl-CoA + Spermidine → N(1)-acetylspermidinium(2+) + CoA + H+  (cytosol)
   Genes: g.683.peg.453

38. Spermidine acetyltransferase (N8), EC 2.3.1.57, 2.6.1.29
   Acetyl-CoA + Spermidine → CoA + H+ + N(8)-acetylspermidinium(2+)  (cytosol)
   Genes: g.683.peg.453

Genes: g.683.peg.1801, 290339.8.peg.3382, 290339.8.peg.3069, 290339.8.peg.3088, 290339.8.peg.3093, 290339.8.peg.3899, g.683.peg.2397, g.683.peg.782, g.683.peg.1346, g.683.peg.1739, g.683.peg.2705, g.683.peg.2946, g.683.peg.1431, g.683.peg.2994, g.683.peg.345, g.683.peg.1076, g.683.peg.3949, g.683.peg.436, g.683.peg.1605, 290339.8.peg.2748, g.683.peg.914, g.683.peg.3307, 290339.8.peg.2749, g.683.peg.1334, g.683.peg.2253, g.683.peg.3831, g.683.peg.3976, 290339.8.peg.1691, 290339.8.peg.1690, 290339.8.peg.3384, 290339.8.peg.2610, g.683.peg.1020, g.683.peg.1517, g.683.peg.2832, g.683.peg.1774, g.683.peg.1933, g.683.peg.1129, g.683.peg.1436, g.683.peg.453